L-arginine biosynthesis II (acetyl cycle) in an organism or community that the file does not name
Subsystem of Core_model_1_0_0_alpha (Subasree514/Flux_Simulations), a genome-scale metabolic model of an organism or community that the file does not name. It holds 7 reactions.

reaction | equation | compartment | EC | gene rule | PMID
ACETYLGLUTKIN-RXN:Acetylglutamate kinase | ACETYL-GLU + ATP => N-ACETYL-GLUTAMYL-P + ADP | plastid | 2.7.2.8 | - | -
N-ACETYLGLUTPREDUCT-RXN:N-acetyl-γ-glutamyl-phosphate reductase | H+ + N-ACETYL-GLUTAMYL-P + NADPH => NADP + Pi + N-acetyl-L-glutamate 5-semialdehyde | plastid | 1.2.1.38 | - | -
ACETYLORNTRANSAM-RXN:Acetylornithine aminotransferase | L-Glutamate + N-acetyl-L-glutamate 5-semialdehyde => N-ALPHA-ACETYLORNITHINE + 2-KETOGLUTARATE | plastid | 2.6.1.11 | - | -
GLUTAMATE-N-ACETYLTRANSFERASE-RXN:Glutamate N-acetyltransferase | L-Glutamate + N-ALPHA-ACETYLORNITHINE => ACETYL-GLU + L-ORNITHINE | plastid | 2.3.1.35 | - | -
ORNCARBAMTRANSFER-RXN:Ornithine carbamoyltransferase | L-ORNITHINE + CARBAMOYL-P <=> H+ + Pi + L-CITRULLINE | plastid | 2.1.3.3 | - | -
ARGSUCCINSYN-RXN:argininosuccinate synthetase | L-ASPARTATE + ATP + L-CITRULLINE => PPi + H+ + AMP + L-ARGININO-SUCCINATE | plastid | 6.3.4.5 | - | -
ARGSUCCINLYA-RXN:Argininosuccinate lyase | L-ARGININO-SUCCINATE => L-Arginine + Fumarate | plastid | 4.3.2.1 | - | -